Transport, extracellular in Streptococcus agalactiae CCUG 29782 (part 1 of 3)
Subsystem of AGORA2 Streptococcus agalactiae CCUG 29782, a genome-scale metabolic model of Streptococcus agalactiae CCUG 29782, version 2.01. It holds 467 reactions and 129 genes.

- 1-hydroxy S-ibuprofen-glucuronide [extracellular space] + H+ [extracellular space] -> 1-hydroxy S-ibuprofen-glucuronide [cytosol] + H+ [cytosol]. Glucuronate transport in via proton symport (in),1-hydroxy S-ibuprofen-glucuronide, no gene assigned.
- 1-hydroxy S-ibuprofen [cytosol] -> 1-hydroxy S-ibuprofen [extracellular space]. beta-glucuronidase reaction product export,1-hydroxy S-ibuprofen, no gene assigned.
- 1-OH-midazolam-glucuronide [extracellular space] + H+ [extracellular space] -> 1-OH-midazolam-glucuronide [cytosol] + H+ [cytosol]. Glucuronate transport in via proton symport 1-OH-midazolam-glucuronide, no gene assigned.
- 1-OH-midazolam [cytosol] -> 1-OH-midazolam [extracellular space]. beta-glucuronidase reaction product export 1-OH-midazolam, no gene assigned.
- 2-hydroxy-atorvastatin-acyl-glucuronide [extracellular space] + H+ [extracellular space] -> 2-hydroxy-atorvastatin-acyl-glucuronide [cytosol] + H+ [cytosol]. Glucuronate transport in via proton symport 2-hydroxy-atorvastatin-acyl-glucuronide, no gene assigned.
- 2-hydroxy-atorvastatin-acid / ortho-hydroxy-atorvastatin acid [cytosol] -> 2-hydroxy-atorvastatin-acid / ortho-hydroxy-atorvastatin acid [extracellular space]. beta-glucuronidase reaction product export 2-hydroxy-atorvastatin-acid / ortho-hydroxy-atorvastatin acid, no gene assigned.
- 2-hydroxy-atorvastatin-lactone-glucuronide [extracellular space] + H+ [extracellular space] -> 2-hydroxy-atorvastatin-lactone-glucuronide [cytosol] + H+ [cytosol]. Glucuronate transport in via proton symport 2-hydroxy-atorvastatin-lactone-glucuronide, no gene assigned.
- 2-hydroxy-atorvastatin-lactone / ortho-hydroxy-atorvastatin lactone [cytosol] -> 2-hydroxy-atorvastatin-lactone / ortho-hydroxy-atorvastatin lactone [extracellular space]. beta-glucuronidase reaction product export 2-hydroxy-atorvastatin-lactone / ortho-hydroxy-atorvastatin lactone, no gene assigned.
- 2-hydroxy S-ibuprofen-glucuronide [extracellular space] + H+ [extracellular space] -> 2-hydroxy S-ibuprofen-glucuronide [cytosol] + H+ [cytosol]. Glucuronate transport in via proton symport (in),2-hydroxy S-ibuprofen-glucuronide, no gene assigned.
- 2-hydroxy-S-ibuprofen [cytosol] -> 2-hydroxy-S-ibuprofen [extracellular space]. beta-glucuronidase reaction product export,2-hydroxy-S-ibuprofen, no gene assigned.
- 2-Hydroxy Carbamazepine Glucuronide [extracellular space] + H+ [extracellular space] -> 2-Hydroxy Carbamazepine Glucuronide [cytosol] + H+ [cytosol]. Glucuronate transport in via proton symport 2-Hydroxy Carbamazepine Glucuronide, no gene assigned.
- 2-Hydroxycarbamazepine [cytosol] -> 2-Hydroxycarbamazepine [extracellular space]. beta-glucuronidase reaction product export 2-Hydroxycarbamazepine, no gene assigned.
- 2-Hydroxymetronidazole Glucuronide [extracellular space] + H+ [extracellular space] -> 2-Hydroxymetronidazole Glucuronide [cytosol] + H+ [cytosol]. Glucuronate transport in via proton symport 2-Hydroxymetronidazole Glucuronide, no gene assigned.
- 2-Hydroxymetronidazole [cytosol] -> 2-Hydroxymetronidazole [extracellular space]. beta-glucuronidase reaction product export 2-Hydroxymetronidazole, no gene assigned.
- 3-hydroxy S-ibuprofen-glucuronide [extracellular space] + H+ [extracellular space] -> 3-hydroxy S-ibuprofen-glucuronide [cytosol] + H+ [cytosol]. Glucuronate transport in via proton symport (in),3-hydroxy S-ibuprofen-glucuronide, no gene assigned.
- 3-hydroxy S-ibuprofen [cytosol] -> 3-hydroxy S-ibuprofen [extracellular space]. beta-glucuronidase reaction product export,3-hydroxy S-ibuprofen, no gene assigned.
- 3-methoxy-acetaminophen [cytosol] -> 3-methoxy-acetaminophen [extracellular space]. beta-glucuronidase reaction product export 3-methoxy-acetaminophen, no gene assigned.
- 3-Hydroxy Carbamazepine Glucuronide [extracellular space] + H+ [extracellular space] -> 3-Hydroxy Carbamazepine Glucuronide [cytosol] + H+ [cytosol]. Glucuronate transport in via proton symport 3-Hydroxy Carbamazepine Glucuronide, no gene assigned.
- 3-Hydroxycarbamazepine [cytosol] -> 3-Hydroxycarbamazepine [extracellular space]. beta-glucuronidase reaction product export 3-Hydroxycarbamazepine, no gene assigned.
- 3-Hydroxydesloratadine Glucuronide [extracellular space] + H+ [extracellular space] -> 3-Hydroxydesloratadine Glucuronide [cytosol] + H+ [cytosol]. Glucuronate transport in via proton symport 3-Hydroxydesloratadine Glucuronide, no gene assigned.
- 3-Hydroxydesloratadine [cytosol] -> 3-Hydroxydesloratadine [extracellular space]. beta-glucuronidase reaction product export 3-Hydroxydesloratadine, no gene assigned.
- 3-Hydroxy N-Desethylamiodarone Glucuronide (3-Hydroxy_MDEA_Glc) (M15) [extracellular space] + H+ [extracellular space] -> 3-Hydroxy N-Desethylamiodarone Glucuronide (3-Hydroxy_MDEA_Glc) (M15) [cytosol] + H+ [cytosol]. Glucuronate transport in via proton symport 3-Hydroxy N-Desethylamiodarone Glucuronide (3-Hydroxy_MDEA_Glc) (M15), no gene assigned.
- 3-Hydroxy N-Desethylamiodarone (3-Hydroxy_MDEA) (M8) [cytosol] -> 3-Hydroxy N-Desethylamiodarone (3-Hydroxy_MDEA) (M8) [extracellular space]. beta-glucuronidase reaction product export 3-Hydroxy N-Desethylamiodarone (3-Hydroxy_MDEA) (M8), no gene assigned.
- 3-Hydroxymorphinan O-Glucuronide [extracellular space] + H+ [extracellular space] -> 3-Hydroxymorphinan O-Glucuronide [cytosol] + H+ [cytosol]. Glucuronate transport in via proton symport 3-Hydroxymorphinan O-Glucuronide, no gene assigned.
- 3-Hydroxymorphinan [cytosol] -> 3-Hydroxymorphinan [extracellular space]. beta-glucuronidase reaction product export 3-Hydroxymorphinan, no gene assigned.
- 4-Dehydroxytempol 1-O-Glucuronide [extracellular space] + H+ [extracellular space] -> 4-Dehydroxytempol 1-O-Glucuronide [cytosol] + H+ [cytosol]. Glucuronate transport in via proton symport 4-Dehydroxytempol 1-O-Glucuronide, no gene assigned.
- 4-Dehydroxytempol [cytosol] -> 4-Dehydroxytempol [extracellular space]. beta-glucuronidase reaction product export 4-Dehydroxytempol, no gene assigned.
- 4-OH-midazolam-glucuronide [extracellular space] + H+ [extracellular space] -> 4-OH-midazolam-glucuronide [cytosol] + H+ [cytosol]. Glucuronate transport in via proton symport 4-OH-midazolam-glucuronide, no gene assigned.
- 4-OH-midazolam [cytosol] -> 4-OH-midazolam [extracellular space]. beta-glucuronidase reaction product export 4-OH-midazolam, no gene assigned.
- 4-Hydroxydiclofenac Glucuronide [extracellular space] + H+ [extracellular space] -> 4-Hydroxydiclofenac Glucuronide [cytosol] + H+ [cytosol]. Glucuronate transport in via proton symport 4-Hydroxydiclofenac Glucuronide, no gene assigned.
- 4-Hydroxydiclofenac [cytosol] -> 4-Hydroxydiclofenac [extracellular space]. beta-glucuronidase reaction product export 4-Hydroxydiclofenac, no gene assigned.
- 4-Hydroxybenzyl Ketoprofen Glucuronide [extracellular space] + H+ [extracellular space] -> 4-Hydroxybenzyl Ketoprofen Glucuronide [cytosol] + H+ [cytosol]. Glucuronate transport in via proton symport 4-Hydroxybenzyl Ketoprofen Glucuronide, no gene assigned.
- 4-Hydroxybenzyl Ketoprofen [cytosol] -> 4-Hydroxybenzyl Ketoprofen [extracellular space]. beta-glucuronidase reaction product export 4-Hydroxybenzyl Ketoprofen, no gene assigned.
- 4-Hydroxy Levamisole Glucuronide [extracellular space] + H+ [extracellular space] -> 4-Hydroxy Levamisole Glucuronide [cytosol] + H+ [cytosol]. Glucuronate transport in via proton symport 4-Hydroxy Levamisole Glucuronide, no gene assigned.
- 4-Hydroxy Levamisole (M1) [cytosol] -> 4-Hydroxy Levamisole (M1) [extracellular space]. beta-glucuronidase reaction product export 4-Hydroxy Levamisole (M1), no gene assigned.
- 4-Hydroxymethamphetamine Glucuronide [extracellular space] + H+ [extracellular space] -> 4-Hydroxymethamphetamine Glucuronide [cytosol] + H+ [cytosol]. Glucuronate transport in via proton symport 4-Hydroxymethamphetamine Glucuronide, no gene assigned.
- 4-Hydroxymethamphetamine [cytosol] -> 4-Hydroxymethamphetamine [extracellular space]. beta-glucuronidase reaction product export 4-Hydroxymethamphetamine, no gene assigned.
- 4-Hydroxypropranolol Glucuronide [extracellular space] + H+ [extracellular space] -> 4-Hydroxypropranolol Glucuronide [cytosol] + H+ [cytosol]. Glucuronate transport in via proton symport 4-Hydroxypropranolol Glucuronide, no gene assigned.
- 4-Hydroxypropanolol [cytosol] -> 4-Hydroxypropanolol [extracellular space]. beta-glucuronidase reaction product export 4-Hydroxypropanolol, no gene assigned.
- 4-Hydroxy Triazolam Glucuronide [extracellular space] + H+ [extracellular space] -> 4-Hydroxy Triazolam Glucuronide [cytosol] + H+ [cytosol]. Glucuronate transport in via proton symport 4-Hydroxy Triazolam Glucuronide, no gene assigned.
- 4-Hydroxytriazolam [cytosol] -> 4-Hydroxytriazolam [extracellular space]. beta-glucuronidase reaction product export 4-Hydroxytriazolam, no gene assigned.
- 4-Hydroxyvoriconazole Glucuronide [extracellular space] + H+ [extracellular space] -> 4-Hydroxyvoriconazole Glucuronide [cytosol] + H+ [cytosol]. Glucuronate transport in via proton symport 4-Hydroxyvoriconazole Glucuronide, no gene assigned.
- 4-Hydroxyvoriconazole [cytosol] -> 4-Hydroxyvoriconazole [extracellular space]. beta-glucuronidase reaction product export 4-Hydroxyvoriconazole, no gene assigned.
- 5-hydroxy-fluvastatin-glucuronide [extracellular space] + H+ [extracellular space] -> 5-hydroxy-fluvastatin-glucuronide [cytosol] + H+ [cytosol]. Glucuronate transport in via proton symport 5-hydroxy-fluvastatin-glucuronide, no gene assigned.
- 5-hydroxy-fluvastatin [cytosol] -> 5-hydroxy-fluvastatin [extracellular space]. beta-glucuronidase reaction product export 5-hydroxy-fluvastatin, no gene assigned.
- 5-Hydroxy-Sulfapyridine-O-Glucuronide [extracellular space] + H+ [extracellular space] -> 5-Hydroxy-Sulfapyridine-O-Glucuronide [cytosol] + H+ [cytosol]. Glucuronate transport in via proton symport 5-Hydroxy-Sulfapyridine-O-Glucuronide, no gene assigned.
- 5-Hydroxy-Sulfapyridine [cytosol] -> 5-Hydroxy-Sulfapyridine [extracellular space]. beta-glucuronidase reaction product export 5-Hydroxy-Sulfapyridine, no gene assigned.
- 6-beta-OH-gliclazide-glucuronide [extracellular space] + H+ [extracellular space] -> 6-beta-OH-gliclazide-glucuronide [cytosol] + H+ [cytosol]. Glucuronate transport in via proton symport 6-beta-OH-gliclazide-glucuronide, no gene assigned.
- 6-beta-OH-gliclazide [cytosol] -> 6-beta-OH-gliclazide [extracellular space]. beta-glucuronidase reaction product export 6-beta-OH-gliclazide, no gene assigned.
- 6-hydroxy-fluvastatin-glucuronide [extracellular space] + H+ [extracellular space] -> 6-hydroxy-fluvastatin-glucuronide [cytosol] + H+ [cytosol]. Glucuronate transport in via proton symport 6-hydroxy-fluvastatin-glucuronide, no gene assigned.
- 6-hydroxy-fluvastatin [cytosol] -> 6-hydroxy-fluvastatin [extracellular space]. beta-glucuronidase reaction product export 6-hydroxy-fluvastatin, no gene assigned.
- 7-beta-OH-gliclazide-glucuronide [extracellular space] + H+ [extracellular space] -> 7-beta-OH-gliclazide-glucuronide [cytosol] + H+ [cytosol]. Glucuronate transport in via proton symport (in),7-beta-OH-gliclazide-glucuronide, no gene assigned.
- 7-beta-OH-gliclazide [cytosol] -> 7-beta-OH-gliclazide [extracellular space]. beta-glucuronidase reaction product export,7-beta-OH-gliclazide, no gene assigned.
- 7-hydroxy-Efavirenz Glucuronide [extracellular space] + H+ [extracellular space] -> 7-hydroxy-Efavirenz Glucuronide [cytosol] + H+ [cytosol]. Glucuronate transport in via proton symport 7-hydroxy-Efavirenz Glucuronide, no gene assigned.
- 7-hydroxy-Efavirenz [cytosol] -> 7-hydroxy-Efavirenz [extracellular space]. beta-glucuronidase reaction product export 7-hydroxy-Efavirenz, no gene assigned.
- 8,14-Dihydroxyefavirenz Glucuronide [extracellular space] + H+ [extracellular space] -> 8,14-Dihydroxyefavirenz Glucuronide [cytosol] + H+ [cytosol]. Glucuronate transport in via proton symport 8 14-Dihydroxyefavirenz Glucuronide, no gene assigned.
- 8,14-Dihydroxyefavirenz [cytosol] -> 8,14-Dihydroxyefavirenz [extracellular space]. beta-glucuronidase reaction product export 8 14-Dihydroxyefavirenz, no gene assigned.
- 8-hydroxy-Efavirenz Glucuronide [extracellular space] + H+ [extracellular space] -> 8-hydroxy-Efavirenz Glucuronide [cytosol] + H+ [cytosol]. Glucuronate transport in via proton symport 8-hydroxy-Efavirenz Glucuronide, no gene assigned.
- 8-hydroxy-Efavirenz [cytosol] -> 8-hydroxy-Efavirenz [extracellular space]. beta-glucuronidase reaction product export 8-hydroxy-Efavirenz, no gene assigned.
- Acetaldehyde [extracellular space] <-> Acetaldehyde [cytosol]. Acetaldehyde Reversible Transport, no gene assigned.
- N-acetyl-D-glucosamine [extracellular space] + H+ [extracellular space] -> N-acetyl-D-glucosamine [cytosol] + H+ [cytosol]. N-acetylglucosamine transport via proton symport irreversible, no gene assigned.
- N-acetyl-D-glucosamine [extracellular space] + Phosphoenolpyruvate [cytosol] -> N-acetyl-D-glucosamine 6-phosphate(2-) [cytosol] + Pyruvate [cytosol]. N-Acetyl-D-glucosamine transport via PEP:Pyr PTS (EC 2.7.1.69), encoded by SAG0056_RS0109495 and unknown genes.
- Acetaminophen glucuronide [extracellular space] + H+ [extracellular space] -> Acetaminophen glucuronide [cytosol] + H+ [cytosol]. Glucuronate transport in via proton symport Acetaminophen glucuronide, no gene assigned.
- Acetaminophen Glucuronide [extracellular space] + H+ [extracellular space] -> Acetaminophen Glucuronide [cytosol] + H+ [cytosol]. Glucuronate transport in via proton symport Acetaminophen Glucuronide, no gene assigned.
- acetaminophen/ paracetamol [cytosol] -> acetaminophen/ paracetamol [extracellular space]. beta-glucuronidase reaction product export Acetaminophen, no gene assigned.
- N-acetylneuraminate [extracellular space] + ATP [cytosol] + H2O [cytosol] -> N-acetylneuraminate [cytosol] + ADP [cytosol] + H+ [cytosol] + phosphate [cytosol]. N-acetylneuraminic acid uptake via ABC transporter, no gene assigned.
- (R)-Acetoin [extracellular space] <-> (R)-Acetoin [cytosol]. R acetoin diffusion, no gene assigned.
- Acetyl 4-Aminobenzoylglycine Glucuronide [extracellular space] + H+ [extracellular space] -> Acetyl 4-Aminobenzoylglycine Glucuronide [cytosol] + H+ [cytosol]. Glucuronate transport in via proton symport Acetyl 4-Aminobenzoylglycine Glucuronide, no gene assigned.
- Acetyl 4-Aminobenzoylglycine [cytosol] -> Acetyl 4-Aminobenzoylglycine [extracellular space]. beta-glucuronidase reaction product export Acetyl 4-Aminobenzoylglycine, no gene assigned.
- Acetate [extracellular space] <-> Acetate [cytosol]. acetate transporter, no gene assigned.
- Adenosylcobalamin [extracellular space] + ATP [cytosol] + H2O [cytosol] -> Adenosylcobalamin [cytosol] + ADP [cytosol] + H+ [cytosol] + phosphate [cytosol]. Adenosylcobalamin transport via ABC system, encoded by 1105256.3.1923_58.peg.
- L-alanyl-L-aspartate [extracellular space] + ATP [cytosol] + H2O [cytosol] -> ADP [cytosol] + L-alanyl-L-aspartate [cytosol] + H+ [cytosol] + phosphate [cytosol]. L-alanyl-L-aspartate transport via ABC system, encoded by SAG0056_RS0102220 or (SAG0056_RS0103935 or SAG0056_RS0102230) or (SAG0056_RS0102225 or SAG0056_RS0103930) or (SAG0056_RS0108865 or SAG0056_RS0102240).
- L-alanyl-L-glutamine [extracellular space] + ATP [cytosol] + H2O [cytosol] -> ADP [cytosol] + L-alanyl-L-glutamine [cytosol] + H+ [cytosol] + phosphate [cytosol]. L-alanyl-L-glutamine transport via ABC system, encoded by SAG0056_RS0102220 or (SAG0056_RS0103935 or SAG0056_RS0102230) or (SAG0056_RS0102225 or SAG0056_RS0103930) or (SAG0056_RS0108865 or SAG0056_RS0102240).
- L-alanyl-L-glutamate [extracellular space] + ATP [cytosol] + H2O [cytosol] -> ADP [cytosol] + L-alanyl-L-glutamate [cytosol] + H+ [cytosol] + phosphate [cytosol]. L-alanyl-L-glutamate transport via ABC system, encoded by SAG0056_RS0102220 or (SAG0056_RS0102230 or SAG0056_RS0103935) or (SAG0056_RS0102225 or SAG0056_RS0103930) or (SAG0056_RS0102240 or SAG0056_RS0108865).
- L-alanylglycine [extracellular space] + ATP [cytosol] + H2O [cytosol] -> ADP [cytosol] + L-alanylglycine [cytosol] + H+ [cytosol] + phosphate [cytosol]. L-alanylglycine transport via ABC system, encoded by SAG0056_RS0102220 or (SAG0056_RS0102230 or SAG0056_RS0103935) or (SAG0056_RS0102225 or SAG0056_RS0103930) or (SAG0056_RS0108865 or SAG0056_RS0102240).
- L-alanyl-L-histidine [extracellular space] + ATP [cytosol] + H2O [cytosol] -> ADP [cytosol] + L-alanyl-L-histidine [cytosol] + H+ [cytosol] + phosphate [cytosol]. L-alanyl-L-histidine transport via ABC system, encoded by SAG0056_RS0102220 or (SAG0056_RS0102230 or SAG0056_RS0103935) or (SAG0056_RS0103930 or SAG0056_RS0102225) or (SAG0056_RS0102240 or SAG0056_RS0108865).
- L-alanyl-L-leucine [extracellular space] + ATP [cytosol] + H2O [cytosol] -> ADP [cytosol] + L-alanyl-L-leucine [cytosol] + H+ [cytosol] + phosphate [cytosol]. L-alanyl-L-leucine transport via ABC system, encoded by SAG0056_RS0102220 or (SAG0056_RS0103935 or SAG0056_RS0102230) or (SAG0056_RS0102225 or SAG0056_RS0103930) or (SAG0056_RS0102240 or SAG0056_RS0108865).
- L-alanyl-L-threonine [extracellular space] + ATP [cytosol] + H2O [cytosol] -> ADP [cytosol] + L-alanyl-L-threonine [cytosol] + H+ [cytosol] + phosphate [cytosol]. L-alanyl-L-threonine transport via ABC system, encoded by SAG0056_RS0102220 or (SAG0056_RS0103935 or SAG0056_RS0102230) or (SAG0056_RS0102225 or SAG0056_RS0103930) or (SAG0056_RS0102240 or SAG0056_RS0108865).
- L-alanine [extracellular space] + H+ [extracellular space] <-> L-alanine [cytosol] + H+ [cytosol]. L-Alanine Reversible Transport via Proton Symport, no gene assigned.
- 4-Hydroxyalprazolam Glucuronide [extracellular space] + H+ [extracellular space] -> 4-Hydroxyalprazolam Glucuronide [cytosol] + H+ [cytosol]. Glucuronate transport in via proton symport 4-Hydroxyalprazolam Glucuronide, no gene assigned.
- 4-Hydroxyalprazolam [cytosol] -> 4-Hydroxyalprazolam [extracellular space]. beta-glucuronidase reaction product export 4-Hydroxyalprazolam, no gene assigned.
- Alpha-Hydroxyalprazolam Glucuronide [extracellular space] + H+ [extracellular space] -> Alpha-Hydroxyalprazolam Glucuronide [cytosol] + H+ [cytosol]. Glucuronate transport in via proton symport Alpha-Hydroxyalprazolam Glucuronide, no gene assigned.
- Alpha-Hydroxyalprazolam [cytosol] -> Alpha-Hydroxyalprazolam [extracellular space]. beta-glucuronidase reaction product export Alpha-Hydroxyalprazolam, no gene assigned.
- Desmethylalfentanil Glucuronide (AM14 Glucuronide) [extracellular space] + H+ [extracellular space] -> Desmethylalfentanil Glucuronide (AM14 Glucuronide) [cytosol] + H+ [cytosol]. Glucuronate transport in via proton symport Desmethylalfentanil Glucuronide (AM14 Glucuronide), no gene assigned.
- Desmethylalfentanil (AM14) [cytosol] -> Desmethylalfentanil (AM14) [extracellular space]. beta-glucuronidase reaction product export Desmethylalfentanil (AM14), no gene assigned.
- AM1c (cyclosporine) [cytosol] -> AM1c (cyclosporine) [extracellular space]. beta-glucuronidase reaction product export AM1c (cyclosporine), no gene assigned.
- AM1c-glucuronide (cyclosporine) [extracellular space] + H+ [extracellular space] -> AM1c-glucuronide (cyclosporine) [cytosol] + H+ [cytosol]. Glucuronate transport in via proton symport AM1c-glucuronide (cyclosporine), no gene assigned.
- N-(4-Hydroxyphenyl)Propanamide Glucuronide (AM5 Glucuronide) [extracellular space] + H+ [extracellular space] -> N-(4-Hydroxyphenyl)Propanamide Glucuronide (AM5 Glucuronide) [cytosol] + H+ [cytosol]. Glucuronate transport in via proton symport N-(4-Hydroxyphenyl)Propanamide Glucuronide (AM5 Glucuronide), no gene assigned.
- N-(4-Hydroxyphenyl)Propanamide (AM5) [cytosol] -> N-(4-Hydroxyphenyl)Propanamide (AM5) [extracellular space]. beta-glucuronidase reaction product export N-(4-Hydroxyphenyl)Propanamide (AM5), no gene assigned.
- Desmethylnoralfentanil Glucuronide (AM6 Glucuronide) [extracellular space] + H+ [extracellular space] -> Desmethylnoralfentanil Glucuronide (AM6 Glucuronide) [cytosol] + H+ [cytosol]. Glucuronate transport in via proton symport Desmethylnoralfentanil Glucuronide (AM6 Glucuronide), no gene assigned.
- Desmethylnoralfentanil (AM6) [cytosol] -> Desmethylnoralfentanil (AM6) [extracellular space]. beta-glucuronidase reaction product export Desmethylnoralfentanil (AM6), no gene assigned.
- Carboxylamiodarone Glucuronide (M19) [extracellular space] + H+ [extracellular space] -> Carboxylamiodarone Glucuronide (M19) [cytosol] + H+ [cytosol]. Glucuronate transport in via proton symport Carboxylamiodarone Glucuronide (M19), no gene assigned.
- Carboxylamiodarone (M12) [cytosol] -> Carboxylamiodarone (M12) [extracellular space]. beta-glucuronidase reaction product export Carboxylamiodarone (M12), no gene assigned.
- Amiodarone Glucuronide (M16) [extracellular space] + H+ [extracellular space] -> Amiodarone Glucuronide (M16) [cytosol] + H+ [cytosol]. Glucuronate transport in via proton symport Amiodarone Glucuronide (M16), no gene assigned.
- Amiodarone [cytosol] -> Amiodarone [extracellular space]. beta-glucuronidase reaction product export Amiodarone, no gene assigned.
- Amantadine M6 Glucuronide [extracellular space] + H+ [extracellular space] -> Amantadine M6 Glucuronide [cytosol] + H+ [cytosol]. Glucuronate transport in via proton symport Amantadine M6 Glucuronide, no gene assigned.
- Oxidation Product Of M3 M6 [cytosol] -> Oxidation Product Of M3 M6 [extracellular space]. beta-glucuronidase reaction product export Oxidation Product Of M3 M6, no gene assigned.
- 4-Aminobenzoylglycine Glucuronide [extracellular space] + H+ [extracellular space] -> 4-Aminobenzoylglycine Glucuronide [cytosol] + H+ [cytosol]. Glucuronate transport in via proton symport 4-Aminobenzoylglycine Glucuronide, no gene assigned.
- 4-Aminobenzoylglycine [cytosol] -> 4-Aminobenzoylglycine [extracellular space]. beta-glucuronidase reaction product export 4-Aminobenzoylglycine, no gene assigned.
- Arbutin [extracellular space] + Phosphoenolpyruvate [cytosol] -> Arbutin 6-phosphate [cytosol] + Pyruvate [cytosol]. arbutin transport via PEP:Pyr PTS, encoded by SAG0056_RS0109495 and (SAG0056_RS0106525 or SAG0056_RS0109650) and (SAG0056_RS0109650 or SAG0056_RS0106525) and unknown gene and (SAG0056_RS0109650 or SAG0056_RS0106525).
- L-arabinose [extracellular space] + ATP [cytosol] + H2O [cytosol] -> ADP [cytosol] + L-arabinose [cytosol] + H+ [cytosol] + phosphate [cytosol]. L-arabinose transport via ABC system (EC 3.6.3.17), encoded by SAG0056_RS0105625.
- L-arginine [extracellular space] + ATP [cytosol] + H2O [cytosol] -> ADP [cytosol] + L-arginine [cytosol] + H+ [cytosol] + phosphate [cytosol]. L-arginine transport via ABC system (EC 3.6.3.21), encoded by 1105256.3.448_30.peg.
- L-arginine [extracellular space] + Ornithine [cytosol] <-> L-arginine [cytosol] + Ornithine [extracellular space]. Y+Lat2 Utilized Transport, encoded by 1105256.3.1504.peg or 1105256.3.1546.peg.
- L-arginine [extracellular space] + H+ [extracellular space] -> L-arginine [cytosol] + H+ [cytosol]. L arginine transport in via proton symport, no gene assigned.
- Arsenobetaine [extracellular space] + ATP [cytosol] + H2O [cytosol] -> ADP [cytosol] + Arsenobetaine [cytosol] + H+ [cytosol] + phosphate [cytosol]. arsenobetaine transport in via ABC system, encoded by SAG0056_RS0105255 and SAG0056_RS0105250 and SAG0056_RS0105250.
- L-asparagine [extracellular space] + H+ [extracellular space] <-> L-asparagine [cytosol] + H+ [cytosol]. L-asparagine reversible transport via proton symport, no gene assigned.
- L-aspartate [extracellular space] + H+ [extracellular space] <-> L-aspartate [cytosol] + H+ [cytosol]. L-aspartate reversible transport via proton symport, no gene assigned.
- atorvastatin-acid [cytosol] -> atorvastatin-acid [extracellular space]. beta-glucuronidase reaction product export atorvastatin-acid, no gene assigned.
- atorvastatin-acyl-glucuronide / G2 [extracellular space] + H+ [extracellular space] -> atorvastatin-acyl-glucuronide / G2 [cytosol] + H+ [cytosol]. Glucuronate transport in via proton symport atorvastatin-acyl-glucuronide / G2, no gene assigned.
- atorvastatin-ether-glucuronide -G1 [extracellular space] + H+ [extracellular space] -> atorvastatin-ether-glucuronide -G1 [cytosol] + H+ [cytosol]. Glucuronate transport in via proton symport atorvastatin-ether-glucuronide -G1, no gene assigned.
- atorvastatin-lactone-ether-glucuronide / G3 [extracellular space] + H+ [extracellular space] -> atorvastatin-lactone-ether-glucuronide / G3 [cytosol] + H+ [cytosol]. Glucuronate transport in via proton symport atorvastatin-lactone-ether-glucuronide / G3, no gene assigned.
- atorvastatin-lactone [cytosol] -> atorvastatin-lactone [extracellular space]. beta-glucuronidase reaction product export atorvastatin-lactone, no gene assigned.
- Bis-(P-Hydroxy-Phenyl)-Pyridyl-2-Methane Glucuronide [extracellular space] + H+ [extracellular space] -> Bis-(P-Hydroxy-Phenyl)-Pyridyl-2-Methane Glucuronide [cytosol] + H+ [cytosol]. Glucuronate transport in via proton symport Bis-(P-Hydroxy-Phenyl)-Pyridyl-2-Methane Glucuronide, no gene assigned.
- (Bis-(P-Hydroxyphenyl)-Pyridyl-2-Methane [cytosol] -> (Bis-(P-Hydroxyphenyl)-Pyridyl-2-Methane [extracellular space]. beta-glucuronidase reaction product export (Bis-(P-Hydroxyphenyl)-Pyridyl-2-Methane, no gene assigned.
- BILR 355 [cytosol] -> BILR 355 [extracellular space]. beta-glucuronidase reaction product export BILR 355, no gene assigned.
- BILR M10 [extracellular space] + H+ [extracellular space] -> BILR M10 [cytosol] + H+ [cytosol]. Glucuronate transport in via proton symport BILR M10, no gene assigned.
- BILR M12 [extracellular space] + H+ [extracellular space] -> BILR M12 [cytosol] + H+ [cytosol]. Glucuronate transport in via proton symport BILR M12, no gene assigned.
- BILR M14 [cytosol] -> BILR M14 [extracellular space]. beta-glucuronidase reaction product export BILR M14, no gene assigned.
- BILR M15 [extracellular space] + H+ [extracellular space] -> BILR M15 [cytosol] + H+ [cytosol]. Glucuronate transport in via proton symport BILR M15, no gene assigned.
- BILR M16 [extracellular space] + H+ [extracellular space] -> BILR M16 [cytosol] + H+ [cytosol]. Glucuronate transport in via proton symport BILR M16, no gene assigned.
- BILR M7 [cytosol] -> BILR M7 [extracellular space]. beta-glucuronidase reaction product export BILR M7, no gene assigned.
- Bosentan Glucuronide [extracellular space] + H+ [extracellular space] -> Bosentan Glucuronide [cytosol] + H+ [cytosol]. Glucuronate transport in via proton symport Bosentan Glucuronide, no gene assigned.
- Bosentan [cytosol] -> Bosentan [extracellular space]. beta-glucuronidase reaction product export Bosentan, no gene assigned.
- ATP [cytosol] + Biotin [extracellular space] + H2O [cytosol] -> ADP [cytosol] + Biotin [cytosol] + H+ [cytosol] + phosphate [cytosol]. Biotin transport via ABC system, encoded by 1105256.3.219_16.peg.
- Benzoic Acid Glucuronide [extracellular space] + H+ [extracellular space] -> Benzoic Acid Glucuronide [cytosol] + H+ [cytosol]. Glucuronate transport in via proton symport Benzoic Acid Glucuronide, no gene assigned.
- benzoate [cytosol] -> benzoate [extracellular space]. beta-glucuronidase reaction product export Benzoate, no gene assigned.
- S-carboxy ibuprofen glucuronide [extracellular space] + H+ [extracellular space] -> S-carboxy ibuprofen glucuronide [cytosol] + H+ [cytosol]. Glucuronate transport in via proton symport (in),S-carboxy ibuprofen glucuronide, no gene assigned.
- S-carboxy ibuprofen [cytosol] -> S-carboxy ibuprofen [extracellular space]. beta-glucuronidase reaction product export,S-carboxy ibuprofen, no gene assigned.
- calcium(2+) [extracellular space] + H+ [cytosol] -> calcium(2+) [cytosol] + H+ [extracellular space]. Calcium transport via proton antiport, irreversible, no gene assigned.
- Carbamazepine Glucuronide [extracellular space] + H+ [extracellular space] -> Carbamazepine Glucuronide [cytosol] + H+ [cytosol]. Glucuronate transport in via proton symport Carbamazepine Glucuronide, no gene assigned.
- Carbamazepine [cytosol] -> Carbamazepine [extracellular space]. beta-glucuronidase reaction product export Carbamazepine, no gene assigned.
- CD6168 Glucuronide [extracellular space] + H+ [extracellular space] -> CD6168 Glucuronide [cytosol] + H+ [cytosol]. Glucuronate transport in via proton symport CD6168 Glucuronide, no gene assigned.
- CD6168 [cytosol] -> CD6168 [extracellular space]. beta-glucuronidase reaction product export CD6168, no gene assigned.
- cellobiose [extracellular space] + Phosphoenolpyruvate [cytosol] -> 6-Phospho-beta-D-glucosyl-(1,4)-D-glucose [cytosol] + Pyruvate [cytosol]. cellobiose transport via PEPPyr PTS, encoded by (SAG0056_RS0106755 and SAG0056_RS0106745) or SAG0056_RS0106750.
- ATP [cytosol] + L-cysteinylglycine [extracellular space] + H2O [cytosol] -> ADP [cytosol] + L-cysteinylglycine [cytosol] + H+ [cytosol] + phosphate [cytosol]. L-cysteinylglycine transport via ABC system, encoded by SAG0056_RS0102220 or (SAG0056_RS0103935 or SAG0056_RS0102230) or (SAG0056_RS0102225 or SAG0056_RS0103930) or (SAG0056_RS0108865 or SAG0056_RS0102240).
- Chloramphenicol 3-Glucuronide [extracellular space] + H+ [extracellular space] -> Chloramphenicol 3-Glucuronide [cytosol] + H+ [cytosol]. Glucuronate transport in via proton symport Chloramphenicol 3-Glucuronide, no gene assigned.
- ATP [cytosol] + Choline [extracellular space] + H2O [cytosol] -> ADP [cytosol] + Choline [cytosol] + H+ [cytosol] + phosphate [cytosol]. choline transport via ABC system, encoded by SAG0056_RS0100075 and SAG0056_RS0100060 and SAG0056_RS0100070 and SAG0056_RS0100065.
- ATP [cytosol] + Choline sulfate [extracellular space] + H2O [cytosol] -> ADP [cytosol] + Choline sulfate [cytosol] + H+ [cytosol] + phosphate [cytosol]. Choline ABC transport, encoded by SAG0056_RS0100065 and SAG0056_RS0100070 and SAG0056_RS0100075 and SAG0056_RS0100060.
- Carboxycelecoxib Glucuronide [extracellular space] + H+ [extracellular space] -> Carboxycelecoxib Glucuronide [cytosol] + H+ [cytosol]. Glucuronate transport in via proton symport Carboxycelecoxib Glucuronide, no gene assigned.
- Carboxycelecoxib [cytosol] -> Carboxycelecoxib [extracellular space]. beta-glucuronidase reaction product export Carboxycelecoxib, no gene assigned.
- Celecoxib Glucuronide [extracellular space] + H+ [extracellular space] -> Celecoxib Glucuronide [cytosol] + H+ [cytosol]. Glucuronate transport in via proton symport Celecoxib Glucuronide, no gene assigned.
- Celecoxib [cytosol] -> Celecoxib [extracellular space]. beta-glucuronidase reaction product export Celecoxib, no gene assigned.
- Clopidogrel Carboxylic Acid [cytosol] -> Clopidogrel Carboxylic Acid [extracellular space]. beta-glucuronidase reaction product export Clopidogrel Carboxylic Acid, no gene assigned.
- Clopidogrel Acyl-Beta-D-Glucuronide [extracellular space] + H+ [extracellular space] -> Clopidogrel Acyl-Beta-D-Glucuronide [cytosol] + H+ [cytosol]. Glucuronate transport in via proton symport Clopidogrel Acyl-Beta-D-Glucuronide, no gene assigned.
- CO2 [extracellular space] <-> CO2 [cytosol]. CO2 Transporter via Diffusion, no gene assigned.
- Co2+ [cytosol] <-> Co2+ [extracellular space]. cobalt transport in/out via permease (no H+), encoded by SAG0056_RS0109235 or SAG0056_RS0104835 or SAG0056_RS0101200.
- ATP [cytosol] + L-Carnitine [extracellular space] + H2O [cytosol] -> ADP [cytosol] + L-Carnitine [cytosol] + H+ [cytosol] + phosphate [cytosol]. L-carnitine transport via ABC system, encoded by SAG0056_RS0100060 and SAG0056_RS0100075 and SAG0056_RS0100065 and SAG0056_RS0100070.
- cerivastatin-M1 [cytosol] -> cerivastatin-M1 [extracellular space]. beta-glucuronidase reaction product export cerivastatin-M1, no gene assigned.
- cerivastatin-M23 [cytosol] -> cerivastatin-M23 [extracellular space]. beta-glucuronidase reaction product export cerivastatin-M23, no gene assigned.
- ATP [cytosol] + crotonobetaine [extracellular space] + H2O [cytosol] -> ADP [cytosol] + crotonobetaine [cytosol] + H+ [cytosol] + phosphate [cytosol]. Crotono-betaine ABC transport, encoded by SAG0056_RS0105255 and SAG0056_RS0105250 and SAG0056_RS0105250.
- cerivastatin-M1-glucuronide [extracellular space] + H+ [extracellular space] -> cerivastatin-M1-glucuronide [cytosol] + H+ [cytosol]. Glucuronate transport in via proton symport cerivastatin-M1-glucuronide, no gene assigned.
- cerivastatin-M23-glucuronide [extracellular space] + H+ [extracellular space] -> cerivastatin-M23-glucuronide [cytosol] + H+ [cytosol]. Glucuronate transport in via proton symport cerivastatin-M23-glucuronide, no gene assigned.
- ATP [cytosol] + L-cysteine [extracellular space] + H2O [cytosol] -> ADP [cytosol] + L-cysteine [cytosol] + H+ [cytosol] + phosphate [cytosol]. L-cysteine transport via ABC system (EC 3.6.3.21), encoded by 1105256.3.1289_19.peg or 1105256.3.1290_20.peg or 1105256.3.878_19.peg.
- Deaminated Amiodarone Glucuronide (M14) [extracellular space] + H+ [extracellular space] -> Deaminated Amiodarone Glucuronide (M14) [cytosol] + H+ [cytosol]. Glucuronate transport in via proton symport Deaminated Amiodarone Glucuronide (M14), no gene assigned.
- Deaminated Amiodarone (M5) [cytosol] -> Deaminated Amiodarone (M5) [extracellular space]. beta-glucuronidase reaction product export Deaminated Amiodarone (M5), no gene assigned.